Organism: Homo sapiens
Category: Metabolic

Description:
A triglyceride (TG, triacylglycerol, TAG, or triacylglyceride) is an ester derived from glycerol and three fatty acids. Triglycerides are the main constituents of body fat in humans and other animals, as well as vegetable fat. They are also present in the blood to enable the bidirectional transference of adipose fat and blood glucose from the liver, and are a major component of human skin oils. (Wikipedia) De novo biosynthesis of triglycerides is also known as the phosphatidic acid pathway, and it is mainly associated with the liver and adipose tissue. All membrane-localized enzymes are coloured dark green in the image. First, dihydroxyacetone phosphate (or glycerone phosphate) from glycolysis is used by the cytosolic enzyme glycerol-3-phosphate dehydrogenase [NAD(+)] to synthesize sn-glycerol 3-phosphate. Second, the mitochondrial outer membrane enzyme glycerol-3-phosphate acyltransferase esterifies an acyl-group to the sn-1 position of sn-glycerol 3-phosphate to form 1-acyl-sn-glycerol 3-phosphate (lysophosphatidic acid or LPA). The next three steps are localized to the endoplasmic reticulum membrane. The enzyme 1-acyl-sn-glycerol-3-phosphate acyltransferase converts LPA into phosphatidic acid (1,2-diacyl-sn-glycerol 3-phosphate) by esterifying an acyl-group to the sn-2 position of the glycerol backbone. Next, magnesium-dependent phosphatidate phosphatase catalyzes the conversion of phosphatidic acid into diacylglycerol. Last, the enzyme diacylglycerol O-acyltransferase synthesizes triacylglycerol from diacylglycerol and a fatty acyl-CoA.

Proteins:
Glycerol-3-phosphate acyltransferase 1, mitochondrial (GPAM, Q9HCL2); Glycerol-3-phosphate dehydrogenase [NAD(+)], cytoplasmic (GPD1, P21695); 1-acyl-sn-glycerol-3-phosphate acyltransferase alpha (AGPAT1, Q99943); Diacylglycerol O-acyltransferase 1 (DGAT1, O75907); Phosphatidate phosphatase LPIN1 (LPIN1, Q14693)

Metabolites:
Coenzyme A; DG(20:3(8Z,11Z,14Z)/18:4(6Z,9Z,12Z,15Z)/0:0); Dihomo-gamma-Linolenoyl-CoA; Dihydroxyacetone phosphate; Eicosapentaenoyl-CoA; Glycerol 3-phosphate; Hydrogen Ion; LPA(20:3(8Z,11Z,14Z)/0:0); NAD; NADH; PA(20:3(8Z,11Z,14Z)/18:4(6Z,9Z,12Z,15Z)); Phosphate; Stearidonoyl-CoA; TG(20:3(8Z,11Z,14Z)/18:4(6Z,9Z,12Z,15Z)/20:5(5Z,8Z,11Z,14Z,17Z)); Water

Reactions and transport:
1. NADH + Dihydroxyacetone phosphate + Hydrogen Ion => NAD + Glycerol 3-phosphate; catalyst: Glycerol-3-phosphate dehydrogenase [NAD(+)], cytoplasmic (GPD1)
2. Dihomo-gamma-Linolenoyl-CoA + Glycerol 3-phosphate => Coenzyme A + LPA(20:3(8Z,11Z,14Z)/0:0); catalyst: Glycerol-3-phosphate acyltransferase 1, mitochondrial (GPAM)
3. LPA(20:3(8Z,11Z,14Z)/0:0) + Stearidonoyl-CoA => Coenzyme A + PA(20:3(8Z,11Z,14Z)/18:4(6Z,9Z,12Z,15Z)); catalyst: 1-acyl-sn-glycerol-3-phosphate acyltransferase alpha (AGPAT1)
4. Water + PA(20:3(8Z,11Z,14Z)/18:4(6Z,9Z,12Z,15Z)) => DG(20:3(8Z,11Z,14Z)/18:4(6Z,9Z,12Z,15Z)/0:0) + Phosphate; catalyst: Phosphatidate phosphatase LPIN1 (LPIN1)
5. Eicosapentaenoyl-CoA + DG(20:3(8Z,11Z,14Z)/18:4(6Z,9Z,12Z,15Z)/0:0) => TG(20:3(8Z,11Z,14Z)/18:4(6Z,9Z,12Z,15Z)/20:5(5Z,8Z,11Z,14Z,17Z)) + Coenzyme A; catalyst: Diacylglycerol O-acyltransferase 1 (DGAT1)

Linked pathways:
Glycolysis via Dihydroxyacetone phosphate

References:
PMID 18238778, PMID 21873652, PMID 16214399, PMID 8944226, PMID 24549054, PMID 7772607, PMID 14702039, PMID 17974005

Pathway: De Novo Triacylglycerol Biosynthesis TG(20:3(8Z,11Z,14Z)/18:4(6Z,9Z,12Z,15Z)/20:5(5Z,8Z,11Z,14Z,17Z)) (SMP0035070, PW035972)